SRR9205538.asm1 (Gibbons-Lab/2021_microbiome_course_data): Butanoate metabolism
Organism: an organism or community that the file does not name
17 reactions and 12 genes.
The model file names no subsystems; reactions are grouped by the subsystem or pathway that their identifiers have in BiGG, VMH, KEGG or MetaCyc, so a group may be only a fragment of its pathway.

1. AAAN
   Acetaldehyde + Acetyl-CoA + H+ + NADH ⇌ S-acetoin + CoA + NAD+  (cytosol)
   Genes: k141_11_1

2. Alcohol dehydrogenase (butanol) NADP depnedent (ALCD4y), EC 1.1.1.-, 1.1.1.1, 1.1.1.188, 1.1.1.2, 1.1.1.21
   Butanol + NADP+ → Butanal + H+ + NADPH  (cytosol)
   Genes: k141_60_212

3. Butanol synthase (BTS), EC 1.1.1.-
   Butanal + H+ + NADH ⇌ 1-Butanol + NAD+  (cytosol)
   Genes: k141_27_117 or k141_27_238 or k141_35_87 or k141_60_212

4. Butanol synthase (NADPH) (BTS_nadph), EC 1.1.1.-, 1.1.1.1, 1.1.1.188, 1.1.1.2, 1.1.1.21
   Butanal + H+ + NADPH → 1-Butanol + NADP+  (cytosol)
   Genes: k141_35_87 or k141_60_212

5. 3-HYDROXYBUTYRATE-DEHYDROGENASE-RXN (BDH), EC 1.1.1.30
   (R)-3-Hydroxybutanoate + NAD+ ⇌ Acetoacetate + H+ + NADH  (cytosol)
   Genes: k141_27_238 or k141_60_402

6. Butyrate kinase (BUTKr), EC 2.7.2.7
   ATP + Butyrate (n-C4:0) ⇌ ADP + Butanoyl phosphate  (cytosol)
   Genes: k141_12_59

7. Phosphate butyryltransferase (PBUTT), EC 2.3.1.19
   Butanoyl-CoA + Phosphate ⇌ Butanoyl phosphate + CoA  (cytosol)
   Genes: k141_12_60

8. HCO3 equilibration reaction (HCO3E), EC 4.2.1.1
   CO2 + H2O ⇌ H+ + Bicarbonate  (cytosol)
   Genes: k141_63_62 (can also be spontaneous)

9. SSAH
   2 H+ + NADH + Succinic semialdehyde ⇌ 4-hydroxybutyrate + NAD+  (cytosol)

10. A4HBCT
   Acetyl-CoA + 4-hydroxybutyrate → 4-Hydroxybutanoyl-CoA + Acetate + H+  (cytosol)
   Genes: k141_2_4

11. 4-hydroxybutanoyl-CoA dehydratase (4HBCOAH)
   4-Hydroxybutanoyl-CoA → H2O + Vinylacetyl-CoA  (cytosol)

12. T2ECR
   Crotonoyl-CoA + H+ + NADPH → Butanoyl-CoA + NADP+  (cytosol)
   Genes: k141_27_154

13. BNOCA
   Butanoyl-CoA + H+ + NADPH → Butanal + CoA + NADP+  (cytosol)
   Genes: k141_35_87 or k141_60_212

14. Butyryl-coA reductase (NADH) (BTCOARx), EC 1.2.1.10, 1.2.1.57, 1.2.1.87
   Butanoyl-CoA + H+ + NADH → Butanal + CoA + NAD+  (cytosol)
   Genes: k141_35_87 or k141_60_212

15. Acetoin dehydrogenase (ACTD), EC 1.1.1.303
   R Acetoin + NAD+ → Diacetyl + H+ + NADH  (cytosol)

16. ACTD_1
   Diacetyl + NADH + H+ → R Acetoin + NAD+  (cytosol)
   Genes: k141_61_57

17. SAOR
   Diacetyl + NADH + H+ → S-acetoin + NAD+  (cytosol)
   Genes: k141_61_57